A KEGG organism pathway
Organism: Spiroplasma mirum ATCC 29335 (Prokaryotes > Bacteria > Mycoplasmatota > Spiroplasma)
Projected from a reference pathway through KEGG orthologs, so not all of it need apply to this organism.

## Reactions
* Pyruvate => (S)-2-Acetolactate. (S)-2-Acetolactate + CO2 <=> 2 Pyruvate (R00226, EC 2.2.1.6). Catalysed by acetolactate synthase I/II/III large subunit: alsS (SMM_1169).
* (S)-2-Acetolactate => (R)-Acetoin. (S)-2-Acetolactate <=> (R)-Acetoin + CO2 (R02948, EC 4.1.1.5). Catalysed by acetolactate decarboxylase: SMM_1168.

## Compounds on the reference map, across all species
Pyruvate; Acetyl-CoA; L-Glutamate; 2-Oxoglutarate; Acetate; Glyoxylate; Propanoyl-CoA; 2-Oxobutanoate; cis-Aconitate; Itaconate; Itaconyl-CoA; 4-Methylene-L-glutamate; (R)-Acetoin; (3S)-Citramalyl-CoA; 4-Methylene-L-glutamine; Mesaconate; 2-Methylmaleate; trans-Aconitate; (R)-2-Methylmalate; (S)-2-Methylmalate; 2-Hydroxyglutarate; Propanoyl phosphate; L-threo-3-Methylaspartate; (S)-2-Acetolactate; L-erythro-3-Methylmalyl-CoA; 2-Methylfumaryl-CoA; L-threo-3-Methylmalate; Methyloxaloacetate; D-threo-3-Methylmalate; D-erythro-3-Methylmalate; Parapyruvate; 4-Hydroxy-4-methylglutamate; 4-Methylene-2-oxoglutarate; 4-Methyl-L-glutamate; 2-Hydroxyparaconate

This pathway is C5-Branched dibasic acid metabolism - Spiroplasma mirum ATCC 29335.
KEGG pathway smir00660
Class: Metabolism > Carbohydrate metabolism

## Related pathways
* Glycolysis / Gluconeogenesis; Citrate cycle (TCA cycle); Alanine, aspartate and glutamate metabolism; Valine, leucine and isoleucine biosynthesis; Pyruvate metabolism; Propanoate metabolism; Nicotinate and nicotinamide metabolism
